Rhodobacter sphaeroides ATCC 17029 (jmcamza/biotech-strains-gems): Valine, leucine and isoleucine degradation
Organism: Cereibacter sphaeroides ATCC 17029
3 reactions and 3 genes.
The model file names no subsystems; reactions are grouped by the subsystem or pathway that their identifiers have in BiGG, VMH, KEGG or MetaCyc, so a group may be only a fragment of its pathway.

1. 2 Methylprop 2 enoyl CoA  2 Methylbut 2 enoyl CoA (ECOAH9ir), EC 4.2.1.17
   H2O + Trans-2-Methylbut-2-enoyl-CoA ⇌ (S)-3-Hydroxy-2-methylbutyryl-CoA  (cytosol)
   Genes: WP_011842447.1 or WP_011842448.1

2. 3 hydroxyacyl CoA dehydrogenase  2 Methylacetoacetyl CoA (HACD9), EC 1.1.1.35
   NAD+ + (S)-3-Hydroxy-2-methylbutyryl-CoA ⇌ H+ + NADH + 2-Methyl-3-acetoacetyl-CoA  (cytosol)

3. 2-Methylacetyl-CoA thiolase (MACCOAT), EC 2.3.1.9
   CoA + 2-Methyl-3-acetoacetyl-CoA → Acetyl-CoA + Propanoyl-CoA  (cytosol)
   Genes: WP_011841641.1